Sulfur relay system - Sphingobium sp. TA15
KEGG pathway spta04122
Organism: Sphingobium sp. TA15 (Prokaryotes > Bacteria > Alphaproteobacteria > Sphingobium)
The steps and any description are KEGG's general ones. This genome's genes are matched to them by orthology.
Only part of this genome's gene assignments is listed here.
Class: Genetic Information Processing > Folding, sorting and degradation

Genes:
mnmA (Sj15T_30140): tRNA-uridine 2-sulfurtransferase [K00566; EC 2.8.1.13]
moaD (Sj15T_15540): sulfur-carrier protein [K03636]
moaC (Sj15T_00180): cyclic pyranopterin monophosphate synthase [K03637; EC 4.6.1.17]
moaA (Sj15T_05700): GTP 3',8-cyclase [K03639; EC 4.1.99.22]
